Selenocompound metabolism in an organism or community that the file does not name
Subsystem of Model Exported from COBRA Toolbox (HaijiaoShi/BIM), a genome-scale metabolic model of an organism or community that the file does not name. It holds 8 reactions.
The model file names no subsystems; reactions are grouped by the subsystem or pathway that their identifiers have in BiGG, VMH, KEGG or MetaCyc, so a group may be only a fragment of its pathway.

- ATP + Water + Hydrogen selenide => Selenophosphoric acid; + AMP + Orthophosphate in the cytosol. ATP:selenide, water phosphotransferase, no gene assigned.
- Selenophosphoric acid; + AMP + Orthophosphate => ATP + Water + Hydrogen selenide in the cytosol. ATP:selenide, water phosphotransferase (reversible), no gene assigned.
- Water + L-Selenocystathionine => Ammonium + Pyruvate + Selenohomocysteine in the cytosol. Selenocystathionine L-homocysteine-lyase (deaminating), no gene assigned.
- Ammonium + Pyruvate + Selenohomocysteine => Water + L-Selenocystathionine in the cytosol. Selenocystathionine L-homocysteine-lyase (deaminating) (reversible), no gene assigned.
- Methaneselenol + Ammonium + Pyruvate => Se-Methyl-L-selenocysteine + Water in the cytosol. Se-methyl-L-selenocysteine methaneselenol-lyase (deaminating; pyruvate-forming) (reversible), no gene assigned.
- Se-Methyl-L-selenocysteine + Water => Methaneselenol + Ammonium + Pyruvate in the cytosol. Se-methyl-L-selenocysteine methaneselenol-lyase (deaminating; pyruvate-forming), no gene assigned.
- tRNA(Met) + ATP + L-Selenomethionine => Selenomethionyl-tRNA(Met) + AMP + Pyrophosphate in the cytosol. Selenomethionine:tRNAMet ligase (AMP-forming), no gene assigned.
- Selenomethionyl-tRNA(Met) + AMP + Pyrophosphate => tRNA(Met) + ATP + L-Selenomethionine in the cytosol. Selenomethionine:tRNAMet ligase (AMP-forming) (reversible), no gene assigned.